One subsystem of 1316411.3 (emmamglass/PATHGENN), a genome-scale metabolic model of Streptococcus sp. HSISS2: 71 reactions and 69 genes.
The model file names no subsystems; reactions are grouped by the subsystem or pathway that their identifiers have in BiGG, VMH, KEGG or MetaCyc, so a group may be only a fragment of its pathway.
Identifiers like ssr:SALIVB_0942 are KEGG genes, often of other species, which seem to stand in for this genome's matching genes.

1. Deoxyguanosine:orthophosphate ribosyltransferase, EC 2.4.2.1, 2.4.2.4
   Guanine + deoxyribose-1-phosphate -> Deoxyguanosine + Phosphate  (cytosol)
   Genes: ssr:SALIVB_0942 or stf:Ssal_01032

2. Deoxyinosine:orthophosphate ribosyltransferase, EC 2.4.2.1, 2.4.2.4
   HYXN + deoxyribose-1-phosphate -> Deoxyinosine + Phosphate  (cytosol)
   Genes: ssr:SALIVB_0942 or stf:Ssal_01032

3. Deoxyadenosine Aminohydrolase, EC 3.5.4.4
   H2O + H+ + Deoxyadenosine <-> NH3 + Deoxyinosine  (cytosol)
   Genes: strs:SSAL8618_06215 or ssr:SALIVB_0834

4. Sulfate Adenylyltransferase, EC 2.7.7.4
   APS + PPi -> Sulfate + ATP  (cytosol)
   Genes: gur:Gura_3828 or bob:GN304_01215 or anc:GBB76_10480 or brc:BCCGELA001_32535 or gao:A2G06_08380 or bvl:BF3285c1_0489

5. Adenylylsulfate Kinase, EC 2.7.1.25
   ATP + APS <-> 3-phosphoadenylylsulfate + ADP + H+  (cytosol)
   Genes: gur:Gura_3828 or bob:GN304_01215 or anc:GBB76_10480 or brc:BCCGELA001_32535 or bvl:BF3285c1_0489

6. 5'-Nucleotidase, EC 3.1.3.5
   AMP + H2O -> Phosphate + Adenosine  (cytosol)
   Genes: bih:BIP78_1623 or llm:llmg_0192 or paee:R70331_06225 or seqi:A6J79_08225

7. Purine Nucleoside Phosphorylase, EC 2.4.2.1
   Adenosine + Phosphate <-> Adenine + Ribose 1-phosphate  (cytosol)
   Genes: ssr:SALIVB_0942 or stf:Ssal_01032

8. Deoxyadenosine:orthophosphate ribosyltransferase, EC 2.4.2.1
   Adenine + deoxyribose-1-phosphate -> Deoxyadenosine + Phosphate  (cytosol)
   Genes: ssr:SALIVB_0942 or stf:Ssal_01032

9. ADENPRIBOSYLTRAN-RXN, EC 2.4.2.7, 2.4.2.8
   PRPP + Adenine -> PPi + AMP + H+  (cytosol)
   Genes: syf:Synpcc7942_2454 or stj:SALIVA_0866

10. Inosine:Phosphate Alpha-D-Ribosyltransferase, EC 2.4.2.1, 2.4.2.15
   HYXN + Ribose 1-phosphate -> Inosine + Phosphate  (cytosol)
   Genes: ssr:SALIVB_0942 or stf:Ssal_01032

11. 5'-AMP nucleotidase, EC 3.1.3.5, 3.1.3.99
   H2O + IMP <-> Phosphate + Inosine  (cytosol)
   Genes: bih:BIP78_1623 or llm:llmg_0192 or paee:R70331_06225 or seqi:A6J79_08225

12. Adenosine Deaminase, EC 3.5.4.4
   H2O + H+ + Adenosine <-> NH3 + Inosine  (cytosol)
   Genes: strs:SSAL8618_06215 or ssr:SALIVB_0834

13. Xanthosine:Orthophosphate Ribosyltransferase, EC 2.4.2.-, 2.4.2.1
   XAN + Ribose 1-phosphate -> Xanthosine + Phosphate  (cytosol)
   Genes: ssr:SALIVB_0942 or stf:Ssal_01032

14. Purine Nucleoside Phosphorylase, EC 2.4.2.1, 2.4.2.15
   Guanine + Ribose 1-phosphate -> Guanosine + Phosphate  (cytosol)
   Genes: ssr:SALIVB_0942 or stf:Ssal_01032

15. 5'-AMP nucleotidase, EC 3.1.3.5
   GMP + H2O <-> Phosphate + Guanosine  (cytosol)
   Genes: bih:BIP78_1623 or llm:llmg_0192 or paee:R70331_06225 or seqi:A6J79_08225

16. 2'-Deoxyadenosine 5'-monophosphate phosphohydrolase, EC 3.1.3.5
   dAMP + H2O -> Phosphate + Deoxyadenosine  (cytosol)
   Genes: bih:BIP78_1623 or llm:llmg_0192 or paee:R70331_06225 or seqi:A6J79_08225

17. 3.6.4.9-RXN, EC 3.6.1.15, 3.6.1.3, 3.6.1.5
   H2O + ATP -> ADP + Phosphate + H+  (cytosol)
   Genes: saf:SULAZ_1426 or oci:FEZ18_08490 or chg:AXF12_06605 or seqi:A6J79_00580 or gsa:FOC50_02905 or tbi:Tbis_2120 or ssah:HSISS4_00989 or dga:DEGR_38300

18. Phosphoribosylaminoimidazole-Succinocarboxamide Synthetase, EC 6.3.2.6
   5'-Phosphoribosyl-4-carboxy-5-aminoimidazole + ATP + L-Aspartate -> SAICAR + ADP + Phosphate + 2 H+  (cytosol)
   Genes: ssr:SALIVB_0042

19. 6-N-(1,2-Dicarboxyethyl)Amp Amp-Lyase, EC 4.3.2.2
   SAICAR <-> Fumarate + AICAR  (cytosol)
   Genes: stc:str0045

20. 6-N-(1,2-dicarboxyethyl)AMP AMP-lyase, EC 4.3.2.2
   Adenylosuccinate <-> AMP + Fumarate  (cytosol)
   Genes: stc:str0045

21. 10-Formyltetrahydrofolate:5'-phosphoribosyl-5-amino-4-, EC 2.1.2.3
   10-Formyltetrahydrofolate + AICAR <-> Tetrahydrofolate + FAICAR  (cytosol)
   Genes: stf:Ssal_02136 or ssr:SALIVB_0049

22. Phosphoribosylglycinamide Formyltransferase, EC 2.1.2.2
   10-Formyltetrahydrofolate + GAR <-> H+ + Tetrahydrofolate + N-Formyl-GAR  (cytosol)
   Genes: ssr:SALIVB_0047

23. Phosphoribosylformylglycinamidine Synthase, EC 6.3.5.3
   H2O + ATP + L-Glutamine + N-Formyl-GAR -> ADP + Phosphate + L-Glutamate + H+ + 5'-Phosphoribosylformylglycinamidine  (cytosol)
   Genes: ssr:SALIVB_0043

24. Phosphoribosylformylglycinamidine Cyclo-Ligase, EC 6.3.3.1
   5'-Phosphoribosylformylglycinamidine + ATP <-> AIR + ADP + Phosphate + H+  (cytosol)
   Genes: ssr:SALIVB_0046

25. 5-Amino-1-(5-Phospho-D-Ribosyl)Imidazole:Carbon-Dioxide Ligase (Adp-Forming), EC 6.3.4.18
   ATP + H2CO3 + AIR -> 5-phosphoribosyl-5-carboxyaminoimidazole + ADP + Phosphate + 2 H+  (cytosol)
   Genes: strs:SSAL8618_00260

26. IMP 1,2-hydrolase (decyclizing), EC 2.1.2.3, 3.5.4.10
   FAICAR -> H2O + IMP  (cytosol)
   Genes: stf:Ssal_02136 or ssr:SALIVB_0049

27. ADENYLOSUCCINATE-SYNTHASE-RXN, EC 6.3.4.4
   GTP + L-Aspartate + IMP -> GDP + Adenylosuccinate + Phosphate + 2 H+  (cytosol)
   Genes: sga:GALLO_2134 or ssr:SALIVB_2067

28. IMP dehydrogenase, EC 1.1.1.205
   H2O + NAD + IMP <-> NADH + H+ + XMP  (cytosol)
   Genes: mpl:Mpal_2060

29. Xanthosine 5'-Phosphate Phosphohydrolase, EC 3.1.3.5
   XMP + H2O -> Phosphate + Xanthosine  (cytosol)
   Genes: bih:BIP78_1623 or llm:llmg_0192 or paee:R70331_06225 or seqi:A6J79_08225

30. Gmp Synthetase, EC 6.3.4.1, 6.3.5.2
   ATP + NH3 + XMP -> PPi + AMP + 3 H+ + GMP  (cytosol)
   Genes: ssr:SALIVB_0944 or ssr:SALIVB_0915 or stf:Ssal_01003

31. Guanylate Kinase, EC 2.7.4.8
   ATP + H+ + GMP <-> ADP + GDP  (cytosol)
   Genes: ssr:SALIVB_0578

32. GMP synthase, EC 6.3.5.2
   H2O + ATP + L-Glutamine + XMP -> PPi + AMP + L-Glutamate + 3 H+ + GMP  (cytosol)
   Genes: ssr:SALIVB_0944 or ssr:SALIVB_0915 or stf:Ssal_01003

33. Gtp Diphosphokinase, EC 2.7.6.5
   ATP + GTP <-> AMP + 2 H+ + Guanosine 5'-triphosphate,3'-diphosphate  (cytosol)
   Genes: strs:SSAL8618_01135 or ssr:SALIVB_0562 or ssr:SALIVB_0431 or lai:LAC30SC_07970

34. Guanosine-5'-Triphosphate,3'-Diphosphate Pyrophosphatase, EC 3.6.1.11, 3.6.1.40
   Guanosine 5'-triphosphate,3'-diphosphate + H2O -> Guanosine 3',5'-bis(diphosphate) + Phosphate + H+  (cytosol)
   Genes: tav:G4V39_10830

35. Guanosine-3',5'-bis(diphosphate) 3'-pyrophosphohydrolase, EC 3.1.7.2
   H2O + Guanosine 3',5'-bis(diphosphate) -> PPi + GDP  (cytosol)
   Genes: strs:SSAL8618_01135

36. Glutamine Ribosylpyrophosphate 5-Phosphate Amidotransferase, EC 2.4.2.14
   H2O + L-Glutamine + PRPP -> 5-Phosphoribosylamine + PPi + L-Glutamate + H+  (cytosol)
   Genes: ssr:SALIVB_0044

37. Phosphoribosylglycinamide Synthetase, EC 6.3.4.13
   ATP + Glycine + 5-Phosphoribosylamine -> ADP + Phosphate + H+ + GAR  (cytosol)
   Genes: seqi:A6J79_03185

38. 2'-Deoxyguanosine 5'-diphosphate:oxidized-thioredoxin, EC 1.17.4.1
   GDP + trdrd <-> dGDP + H2O + trdox  (cytosol)
   Genes: abi:Aboo_1160 or saf:SULAZ_0115 or stf:Ssal_01369 or jpo:G7058_09485 or seqi:A6J79_06865

39. Dgdp Phosphotransferase, EC 2.7.4.6
   ATP + dGDP <-> ADP + dGTP  (cytosol)
   Genes: strs:SSAL8618_05765

40. 2'-Deoxyguanosine 5'-triphosphate diphosphohydrolase, EC 3.6.1.-, 3.6.1.19
   H2O + dGTP -> PPi + 2 H+ + dGMP  (cytosol)
   Genes: htq:FRZ44_51300 or ntr:B0W44_04475 or strs:SSAL8618_01610

41. 2'-Deoxyguanosine 5'-monophosphate phosphohydrolase, EC 3.1.3.5
   dGMP + H2O -> Phosphate + Deoxyguanosine  (cytosol)
   Genes: bih:BIP78_1623 or llm:llmg_0192 or paee:R70331_06225 or seqi:A6J79_08225

42. Dgmp Phosphotransferase, EC 2.7.4.12, 2.7.4.8
   ATP + H+ + dGMP <-> ADP + dGDP  (cytosol)
   Genes: ssr:SALIVB_0578

43. dATP:pyruvate O2-phosphotransferase, EC 2.7.1.40
   Phosphoenolpyruvate + H+ + dGDP <-> Pyruvate + dGTP  (cytosol)
   Genes: ssr:SALIVB_1191

44. GTP:pyruvate 2-O-phosphotransferase, EC 2.7.1.40
   GDP + Phosphoenolpyruvate + H+ <-> Pyruvate + GTP  (cytosol)
   Genes: ssr:SALIVB_1191

45. dATP:pyruvate 2-O-phosphotransferase, EC 2.7.1.40
   Phosphoenolpyruvate + H+ + dADP <-> Pyruvate + dATP  (cytosol)
   Genes: ssr:SALIVB_1191

46. Dadp Phosphotransferase, EC 2.7.4.6
   ATP + dADP <-> ADP + dATP  (cytosol)
   Genes: strs:SSAL8618_05765

47. 2'-Deoxyadenosine 5'-diphosphate:oxidized-thioredoxin, EC 1.17.4.1
   ADP + trdrd <-> dADP + H2O + trdox  (cytosol)
   Genes: abi:Aboo_1160 or saf:SULAZ_0115 or stf:Ssal_01369 or jpo:G7058_09485 or seqi:A6J79_06865

48. Atp:Damp Phosphotransferase, EC 2.7.4.11, 2.7.4.3
   ATP + H+ + dAMP <-> ADP + dADP  (cytosol)
   Genes: ssah:HSISS4_01802

49. Adenylate Cyclase, Nucleus, EC 4.6.1.1
   ATP -> cAMP + PPi + H+  (cytosol)
   Genes: ter:Tery_3412 or rhl:LPU83_pLPU83d0820 or len:LEP3755_10520 or lfs:HFV01_24045

50. Adenosine 3',5'-Phosphate 5'-Nucleotidohydrolase, Nucleus, EC 3.1.4.17, 3.1.4.53
   H2O + cAMP -> AMP + H+  (cytosol)
   Genes: ccoh:SAMEA4530647_0482

51. Guanylate Cyclase, Nucleus, EC 4.6.1.1, 4.6.1.2
   GTP -> cGMP + PPi + H+  (cytosol)
   Genes: ter:Tery_3412 or rhl:LPU83_pLPU83d0820 or len:LEP3755_10520 or lfs:HFV01_24045

52. Diphosphate 5-Phospho-Alpha-D-Ribosyltransferase, EC 2.4.2.22, 2.4.2.7, 2.4.2.8
   PRPP + Guanine -> PPi + H+ + GMP  (cytosol)
   Genes: syf:Synpcc7942_2454 or stf:Ssal_00834 or pchi:PC41400_10305 or stj:SALIVA_0866

53. 1-(5'-Phosphoribosyl)-5-Amino-4-Imidazolecarboxamide:Pyrophosphate Phosphoribosyltransferase, EC 2.4.2.7
   5-Amino-4-imidazolecarboxyamide + PRPP -> AICAR + PPi + H+  (cytosol)
   Genes: syf:Synpcc7942_2454 or stj:SALIVA_0866

54. ATP:IDP phosphotransferase, EC 2.7.4.6
   ATP + IDP <-> ADP + ITP  (cytosol)
   Genes: strs:SSAL8618_05765

55. Inosine 5'-triphosphate pyrophosphohydrolase, EC 3.6.1.-, 3.6.1.19, 3.6.1.8
   H2O + ITP -> PPi + 2 H+ + IMP  (cytosol)
   Genes: htq:FRZ44_51300 or ntr:B0W44_04475 or strs:SSAL8618_01610

56. ATP:ADP phosphatransferase
   ->
   Genes: strs:SSAL8618_05765 Closed in the default model.

57. Gdp Phosphotransferase, EC 2.7.4.6
   ATP + GDP <-> ADP + GTP  (cytosol)
   Genes: strs:SSAL8618_05765

58. Atp:Didp Phosphotransferase, EC 2.7.4.6
   dIDP + ATP <-> dITP + ADP  (cytosol)
   Genes: strs:SSAL8618_05765

59. 2'-Deoxyinosine-5'-triphosphate pyrophosphohydrolase, EC 3.6.1.-, 3.6.1.19
   H2O + dITP -> dIMP + PPi + 2 H+  (cytosol)
   Genes: htq:FRZ44_51300 or ntr:B0W44_04475 or strs:SSAL8618_01610

60. XTP pyrophosphohydrolase, EC 3.6.1.-, 3.6.1.19, 3.6.1.66
   XTP + H2O -> PPi + 2 H+ + XMP  (cytosol)
   Genes: htq:FRZ44_51300 or ntr:B0W44_04475 or strs:SSAL8618_01610

61. GTP diphosphohydrolase (diphosphate-forming), EC 3.6.1.19, 3.6.1.8
   H2O + GTP -> PPi + 2 H+ + GMP  (cytosol)
   Genes: htq:FRZ44_51300 or ntr:B0W44_04475 or strs:SSAL8618_01610

62. Xmp:Pyrophosphate Phosphoribosyltransferase, EC 2.4.2.22, 2.4.2.8
   PRPP + XAN -> PPi + H+ + XMP  (cytosol)
   Genes: stf:Ssal_00834 or pchi:PC41400_10305

63. Adp-Ribose Pyrophosphatase, EC 3.6.1.-, 3.6.1.13, 3.6.1.21
   ADPribose + H2O -> AMP + 2 H+ + ribose-5-phosphate  (cytosol)
   Genes: stf:Ssal_01599 or pbor:BSF38_04578

64. 2',3'-Cyclic GMP 3'-nucleotidohydrolase, EC 3.1.4.16
   2',3'-Cyclic GMP + H2O <-> Gp + H+  (cytosol)
   Genes: seqi:A6J79_03745 or seqi:A6J79_08225

65. 3'-nucleotidase (GMP), EC 3.1.3.6
   H2O + Gp -> Phosphate + Guanosine  (cytosol)
   Genes: seqi:A6J79_03745 or seqi:A6J79_08225

66. 2',3'-Cyclic AMP 3'-nucleotidohydrolase, EC 3.1.4.16
   2',3'-Cyclic AMP + H2O <-> 3'-AMP + H+  (cytosol)
   Genes: seqi:A6J79_03745 or seqi:A6J79_08225

67. 3'-Adenosine monophosphate phosphohydrolase, EC 3.1.3.6
   H2O + 3'-AMP -> Phosphate + Adenosine  (cytosol)
   Genes: seqi:A6J79_03745 or seqi:A6J79_08225

68. 5-carboxyamino-1-(5-phospho-D-ribosyl)imidazole carboxymutase, EC 5.4.99.18
   5'-Phosphoribosyl-4-carboxy-5-aminoimidazole -> 5-phosphoribosyl-5-carboxyaminoimidazole + H+  (cytosol)
   Genes: stj:SALIVA_0054

69. Adenylokinase, EC 2.7.4.3
   ATP + AMP + H+ <-> 2 ADP  (cytosol)
   Genes: ssah:HSISS4_01802

70. APS:ATP adenylyltransferase, EC 2.7.7.53
   ATP + APS -> AppppA + Sulfate + H+  (cytosol)
   Genes: cef:CE0265

71. ADP:ATP adenylyltransferase, EC 2.7.7.53
   ATP + ADP -> Phosphate + H+ + AppppA  (cytosol)
   Genes: cef:CE0265

Genes: stf:Ssal_02136, ssr:SALIVB_0049, ssr:SALIVB_0942, stf:Ssal_01032, gur:Gura_3828, bob:GN304_01215, anc:GBB76_10480, brc:BCCGELA001_32535, gao:A2G06_08380, bvl:BF3285c1_0489, sga:GALLO_2134, ssr:SALIVB_2067, bih:BIP78_1623, llm:llmg_0192, paee:R70331_06225, seqi:A6J79_08225, saf:SULAZ_1426, oci:FEZ18_08490, chg:AXF12_06605, seqi:A6J79_00580, gsa:FOC50_02905, tbi:Tbis_2120, ssah:HSISS4_00989, dga:DEGR_38300, tav:G4V39_10830, strs:SSAL8618_06215, ssr:SALIVB_0834, ssr:SALIVB_0042, strs:SSAL8618_01135, ssr:SALIVB_0562, ssr:SALIVB_0431, lai:LAC30SC_07970, ssr:SALIVB_0044, abi:Aboo_1160, saf:SULAZ_0115, stf:Ssal_01369, jpo:G7058_09485, seqi:A6J79_06865, ter:Tery_3412, rhl:LPU83_pLPU83d0820, len:LEP3755_10520, lfs:HFV01_24045, ssr:SALIVB_0046, ccoh:SAMEA4530647_0482, syf:Synpcc7942_2454, stj:SALIVA_0866, stf:Ssal_00834, pchi:PC41400_10305, strs:SSAL8618_05765, mpl:Mpal_2060, htq:FRZ44_51300, ntr:B0W44_04475, strs:SSAL8618_01610, stf:Ssal_01599, pbor:BSF38_04578, ssr:SALIVB_0944, ssr:SALIVB_0915, stf:Ssal_01003, seqi:A6J79_03745, ssr:SALIVB_0047, stj:SALIVA_0054, ssah:HSISS4_01802, seqi:A6J79_03185, ssr:SALIVB_0043, stc:str0045, strs:SSAL8618_00260, cef:CE0265, ssr:SALIVB_1191, ssr:SALIVB_0578

Subsystem: Purine metabolism